Valine, leucine, and isoleucine metabolism in an organism or community that the file does not name
Subsystem of SRR9220554.asm1 (Gibbons-Lab/2021_microbiome_course_data), a genome-scale metabolic model of an organism or community that the file does not name. It holds 19 reactions and 16 genes.
The model file names no subsystems; reactions are grouped by the subsystem or pathway that their identifiers have in BiGG, VMH, KEGG or MetaCyc, so a group may be only a fragment of its pathway.

1. Acyl CoA dehydrogenase  isobutyryl CoA (ACOADH2), EC 1.3.99.2
   2 Isobutyryl-CoA + O2 → 2 2-Methylprop-2-enoyl-CoA + 2 H2O  (cytosol)

2. Dihydroxy-acid dehydratase (2,3-dihydroxy-3-methylbutanoate) (DHAD1), EC 4.2.1.9
   (R)-2,3-Dihydroxy-3-methylbutanoate → 3-Methyl-2-oxobutanoate + H2O  (cytosol)
   Genes: k141_23_95

3. 2-isopropylmalate synthase (IPPS), EC 2.3.3.13
   3-Methyl-2-oxobutanoate + Acetyl-CoA + H2O → 3-Carboxy-3-hydroxy-4-methylpentanoate + CoA + H+  (cytosol)
   Genes: k141_23_511

4. 2-isopropylmalate hydratase (IPPMIb), EC 4.2.1.33
   2-Isopropylmaleate + H2O ⇌ 3-Carboxy-3-hydroxy-4-methylpentanoate  (cytosol)
   Genes: k141_23_475 or k141_23_476 or (k141_23_475 and k141_23_476)

5. Valine transaminase (VALTA), EC 2.6.1.42, 2.6.1.6
   2-Oxoglutarate + L-Valine ⇌ 3-Methyl-2-oxobutanoate + L-Glutamate  (cytosol)
   Genes: k141_14_69

6. Valine-pyruvate aminotransferase (VPAMTr), EC 2.6.1.66
   3-Methyl-2-oxobutanoate + L-Alanine ⇌ Pyruvate + L-Valine  (cytosol)
   Genes: k141_17_8

7. 2-aceto-2-hydroxybutanoate synthase (ACHBS), EC 2.2.1.6
   2-Oxobutanoate + H+ + Pyruvate → (S)-2-Aceto-2-hydroxybutanoate + CO2  (cytosol)
   Genes: k141_11_123 or k141_23_445 or k141_23_446 or (k141_23_445 and k141_23_446)

8. Ketol-acid reductoisomerase (2-Acetolactate) (KARA2), EC 1.1.1.86
   (S)-2-Aceto-2-hydroxybutanoate + H+ + NADPH ⇌ (R)-2,3-Dihydroxy-3-methylpentanoate + NADP+  (cytosol)
   Genes: k141_20_87 or k141_20_88

9. Dihydroxy-acid dehydratase (2,3-dihydroxy-3-methylpentanoate) (DHAD2), EC 4.2.1.9
   (R)-2,3-Dihydroxy-3-methylpentanoate → (S)-3-Methyl-2-oxopentanoate + H2O  (cytosol)
   Genes: k141_23_95

10. Isoleucine transaminase (ILETA), EC 2.6.1.42
   2-Oxoglutarate + L-Isoleucine ⇌ (S)-3-Methyl-2-oxopentanoate + L-Glutamate  (cytosol)
   Genes: k141_14_69

11. Leucine transaminase (LEUTA), EC 2.6.1.42, 2.6.1.6, 2.6.1.67
   2-Oxoglutarate + L-Leucine ⇌ 4-Methyl-2-oxopentanoate + L-Glutamate  (cytosol)
   Genes: k141_14_69

12. Acetolactate synthase (ACLS), EC 2.2.1.6
   H+ + 2 Pyruvate → (S)-2-Acetolactate + CO2  (cytosol)
   Genes: k141_11_123 or k141_23_445 or k141_23_446 or (k141_23_445 and k141_23_446)

13. Ketol-acid reductoisomerase (2,3-dihydroxy-3-methylbutanoate) (KARA1), EC 1.1.1.383, 1.1.1.86
   (R)-2,3-Dihydroxy-3-methylbutanoate + NADP+ ⇌ (S)-2-Acetolactate + H+ + NADPH  (cytosol)
   Genes: k141_20_87 or k141_20_88

14. IBHH
   2 methylbutyraldehyde + NADH ⇌ H+ + Isobutanol + NAD+  (cytosol)
   Genes: k141_23_238 or k141_23_338

15. 3-isopropylmalate dehydrogenase (IPMD), EC 1.1.1.85
   3-Carboxy-2-hydroxy-4-methylpentanoate + NAD+ → 3-Carboxy-4-methyl-2-oxopentanoate + H+ + NADH  (cytosol)
   Genes: k141_11_10

16. 2-Oxo-4-methyl-3-carboxypentanoate decarboxylation (OMCDC), EC 1.1.1.85
   3-Carboxy-4-methyl-2-oxopentanoate + H+ → 4-Methyl-2-oxopentanoate + CO2  (cytosol)
   Genes: k141_11_10 (can also be spontaneous)

17. 3-isopropylmalate dehydratase (IPPMIa), EC 4.2.1.33
   3-Carboxy-2-hydroxy-4-methylpentanoate ⇌ 2-Isopropylmaleate + H2O  (cytosol)
   Genes: k141_23_475 or k141_23_476 or (k141_23_475 and k141_23_476)

18. L-threonine deaminase (THRD_L), EC 4.3.1.19
   L-Threonine → 2-Oxobutanoate + Ammonium  (cytosol)
   Genes: k141_14_177 or k141_16_4 or k141_23_445 or k141_23_446

19. Isoleucine biosynthesi step i (ilvg)
   2-Oxobutanoate + Hydroxy ethyl Thiamin diphosphate → (S)-2-Aceto-2-hydroxybutanoate + Thiamine diphosphate  (cytosol)
   Genes: k141_23_445 or (k141_23_445 and k141_23_446)

Genes: k141_11_123, k141_23_445, k141_23_446, k141_23_95, k141_23_238, k141_23_338, k141_14_69, k141_11_10, k141_23_475, k141_23_476, k141_23_511, k141_20_87, k141_20_88, k141_14_177, k141_16_4, k141_17_8